Tetrahydrobiopterin metabolism in Shewanella baltica
Subsystem of Shewanella_baltica_A7_bc53_testmultiplegenomes (TheMEMOLab/SalmonMicrobialGenomeAtlas_SMGA), a genome-scale metabolic model of Shewanella baltica. It holds 4 reactions and 3 genes.

1. GTP Cyclohydrolase I (GTPCI), EC 3.5.4.16
   GTP + H2O → 7,8-dihydroneopterin 3-triphosphate(4-) + Formate + H+  (cytosol)
   Genes: Shewanella_baltica_A7_bc53__testmultiplegenomes.RAST.CDS.419

2. Tetrahydrobiopterin-4A-Carbinolamine Dehydratase (THBPT4ACAMDASE)
   4a-hydroxytetrahydrobiopterin → 6,7-dihydrobiopterin + H2O  (cytosol)
   Genes: Shewanella_baltica_A7_bc53__testmultiplegenomes.RAST.CDS.3233

3. 6, 7-Dihydropteridine Reductase (DHPR), EC 1.5.1.34
   6,7-dihydrobiopterin + H+ + NADH → NAD+ + 5,6,7,8-tetrahydrobiopterin  (cytosol)
   Genes: Shewanella_baltica_A7_bc53__testmultiplegenomes.RAST.CDS.3864

4. NADPH:6, 7-Dihydropteridine Oxidoreductase Ec:1.5.1.34 (r0398)
   6,7-dihydrobiopterin + H+ + NADPH → NADP+ + 5,6,7,8-tetrahydrobiopterin  (cytosol)
   Genes: Shewanella_baltica_A7_bc53__testmultiplegenomes.RAST.CDS.3864

Genes: Shewanella_baltica_A7_bc53__testmultiplegenomes.RAST.CDS.3864, Shewanella_baltica_A7_bc53__testmultiplegenomes.RAST.CDS.419, Shewanella_baltica_A7_bc53__testmultiplegenomes.RAST.CDS.3233